Glycine, serine and threonine metabolism in Leptospirillum ferrooxidans C2-3
Subsystem of KBase model GCF_000284315.1, a genome-scale metabolic model of Leptospirillum ferrooxidans C2-3. It holds 16 reactions and 17 genes.
The model file names no subsystems; reactions are grouped by the subsystem or pathway that their identifiers have in BiGG, VMH, KEGG or MetaCyc, so a group may be only a fragment of its pathway.

- ATP + L-Aspartate <-> ADP + 4-Phospho-L-aspartate in the cytosol. ATP:L-aspartate 4-phosphotransferase (EC 2.7.2.4), encoded by LFE_RS05800.
- NADPH + H+ + 4-Phospho-L-aspartate -> NADP + Phosphate + L-Aspartate4-semialdehyde in the cytosol. L-Aspartate-4-semialdehyde:NADP+ oxidoreductase (phosphorylating) (EC 1.2.1.11), encoded by LFE_RS12725.
- NAD + L-Homoserine <-> NADH + H+ + L-Aspartate4-semialdehyde in the cytosol. L-Homoserine:NAD+ oxidoreductase (EC 1.1.1.3), encoded by LFE_RS05785.
- NADP + L-Homoserine <-> NADPH + H+ + L-Aspartate4-semialdehyde in the cytosol. L-Homoserine:NADP+ oxidoreductase (EC 1.1.1.3), encoded by LFE_RS05785.
- ATP + Glycerate <-> ADP + H+ + 3-Phosphoglycerate in the cytosol. ATP:(R)-glycerate 3-phosphotransferase (EC 2.7.1.31), encoded by LFE_RS03595.
- NAD + 3-Phosphoglycerate <-> NADH + H+ + 3-Phosphonooxypyruvate in the cytosol. 3-Phospho-D-glycerate:NAD+ 2-oxidoreductase (EC 1.1.1.95), encoded by LFE_RS06195.
- ATP + L-Homoserine <-> ADP + H+ + O-Phospho-L-homoserine in the cytosol. ATP:L-homoserine O-phosphotransferase (EC 2.7.1.39), encoded by LFE_RS03375.
- H2O + O-Phospho-L-homoserine -> Phosphate + L-Threonine in the cytosol. O-phospho-L-homoserine phosphate-lyase (adding water;L-threonine-forming) (EC 4.2.3.1, 4.2.99.2), encoded by LFE_RS08965 and LFE_RS05790.
- L-Threonine -> NH3 + 2-Oxobutyrate in the cytosol. L-threonine ammonia-lyase (2-oxobutanoate-forming) (EC 4.3.1.19), no gene assigned.
- H2O + Cystathionine <-> NH3 + L-Cysteine + 2-Oxobutyrate in the cytosol. L-cystathionine cysteine-lyase (deaminating; 2-oxobutanoate-forming) (EC 4.4.1.1), encoded by LFE_RS02030.
- NH3 + Pyruvate -> L-Serine in the cytosol. L-serine ammonia-lyase (EC 4.2.1.13, 4.3.1.17, 4.3.1.19), no gene assigned.
- H2O + Glycine + 5-10-Methylenetetrahydrofolate <-> L-Serine + Tetrahydrofolate in the cytosol. 5,10-Methylenetetrahydrofolate:glycine hydroxymethyltransferase (EC 2.1.2.1), encoded by LFE_RS10975.
- L-Serine + Indoleglycerol phosphate -> H2O + L-Tryptophan + Glyceraldehyde3-phosphate in the cytosol. L-serine hydro-lyase [adding 1-C-(indol-3-yl)glycerol 3-phosphate; L-tryptophan and glyceraldehyde-3-phosphate-forming] (EC 4.2.1.20), encoded by LFE_RS03510 and LFE_RS03505.
- Tetrahydrofolate + S-Aminomethyldihydrolipoylprotein -> NH3 + 5-10-Methylenetetrahydrofolate + Dihydrolipolprotein in the cytosol. S-aminomethyldihydrolipoylprotein:(6S)-tetrahydrofolate aminomethyltransferase (ammonia-forming) (EC 2.1.2.10), encoded by LFE_RS01290 and LFE_RS01285.
- NAD + Dihydrolipolprotein <-> NADH + H+ + Lipoylprotein in the cytosol. dihydrolipoylprotein:NAD+ oxidoreductase (EC 1.8.1.4), encoded by LFE_RS09150 or LFE_RS01290 or (LFE_RS01290 and LFE_RS01300 and LFE_RS01295).
- Glycine + H+ + Lipoylprotein -> CO2 + S-Aminomethyldihydrolipoylprotein in the cytosol. glycine:lipoylprotein oxidoreductase (decarboxylating and acceptor-aminomethylating) (EC 1.4.4.2), encoded by LFE_RS01300 or LFE_RS01295.